One subsystem of KBase model GCF_000091125.1, a genome-scale metabolic model of Sphingobium indicum UT26S: 32 reactions and 34 genes.
The model file names no subsystems; reactions are grouped by the subsystem or pathway that their identifiers have in BiGG, VMH, KEGG or MetaCyc, so a group may be only a fragment of its pathway.

- ATP + CMP + H+ ⇌ ADP + CDP in the cytosol. ATP:CMP phosphotransferase (EC 2.7.4.14, 2.7.4.25), encoded by cmk.
- CDP + trdrd → H2O + dCDP + trdox in the cytosol. 2'-Deoxycytidine diphosphate:oxidized-thioredoxin 2'-oxidoreductase (EC 1.17.4.1), encoded by SJA_RS15215 or SJA_RS15205.
- ATP + dCDP ⇌ ADP + dCTP in the cytosol. ATP:dCDP phosphotransferase (EC 2.7.4.6), encoded by ndk.
- H2O + H+ + dCTP → NH3 + dUTP in the cytosol. dCTP aminohydrolase (EC 3.5.4.13), encoded by dcd.
- ATP + dUDP ⇌ ADP + dUTP in the cytosol. ATP:dUDP phosphotransferase (EC 2.7.4.6), encoded by ndk.
- H2O + dUTP → PPi + 2 H+ + dUMP in the cytosol. dUTP nucleotidohydrolase (EC 3.6.1.19, 3.6.1.23), encoded by dut.
- ATP + Deoxyuridine ⇌ ADP + H+ + dUMP in the cytosol. ATP:deoxyuridine 5'-phosphotransferase (EC 2.7.1.21), encoded by SJA_RS07665.
- H2O + dUMP → Phosphate + Deoxyuridine in the cytosol. 2'-Deoxyuridine 5'-monophosphate phosphohydrolase (EC 3.1.3.5), encoded by surE.
- 5-10-Methylenetetrahydrofolate + dUMP → dTMP + Dihydrofolate in the cytosol. 5,10-Methylenetetrahydrofolate:dUMP C-methyltransferase (EC 2.1.1.45), encoded by thyA.
- ATP + Thymidine ⇌ ADP + H+ + dTMP in the cytosol. ATP:thymidine 5'-phosphotransferase (EC 2.7.1.21), encoded by SJA_RS07665.
- ATP + H+ + dTMP ⇌ ADP + dTDP in the cytosol. ATP:dTMP phosphotransferase (EC 2.7.4.12, 2.7.4.13, 2.7.4.9), encoded by tmk and SJA_RS03725.
- ATP + dTDP ⇌ ADP + TTP in the cytosol. ATP:dTDP phosphotransferase (EC 2.7.4.6), encoded by ndk.
- ATP + H+ + dCMP ⇌ ADP + dCDP in the cytosol. ATP:dCMP phosphotransferase (EC 2.7.4.14, 2.7.4.25), encoded by cmk.
- NADPH + H+ + trdox ⇌ NADP + trdrd in the cytosol. NADPH:oxidized-thioredoxin oxidoreductase (EC 1.6.4.5, 1.8.1.9), encoded by SJA_RS18015 and trxB and SJA_RS18120.
- UDP + trdrd → H2O + dUDP + trdox in the cytosol. 2'-Deoxyuridine 5'-diphosphate:oxidized-thioredoxin 2'-oxidoreductase (EC 1.17.4.1), encoded by SJA_RS15215 or SJA_RS15205.
- ATP + CDP ⇌ ADP + CTP in the cytosol. ATP:CDP phosphotransferase (EC 2.7.4.6), encoded by ndk.
- ATP + NH3 + UTP ⇌ ADP + Phosphate + CTP + 2 H+ in the cytosol. UTP:ammonia ligase(ADP-forming) (EC 6.3.4.2), encoded by SJA_RS07620.
- H2O + CTP + H+ → NH3 + UTP in the cytosol. CTP aminohydrolase (EC 3.5.4.13), encoded by dcd.
- H2O + ATP + L-Glutamine + UTP → ADP + Phosphate + L-Glutamate + CTP + 2 H+ in the cytosol. UTP:L-glutamine amido-ligase (ADP-forming) (EC 6.3.4.2), encoded by SJA_RS07620.
- ATP + UDP ⇌ ADP + UTP in the cytosol. ATP:UDP phosphotransferase (EC 2.7.4.6), encoded by ndk.
- PRPP + Orotate → PPi + H+ + Orotidylic acid in the cytosol. Orotidine-5'-phosphate:diphosphate phospho-alpha-D-ribosyl-transferase (EC 2.4.2.10), encoded by pyrE.
- H+ + Orotidylic acid → CO2 + UMP in the cytosol. orotidine-5'-phosphate carboxy-lyase (UMP-forming) (EC 4.1.1.23), encoded by pyrF.
- ATP + H+ + UMP → ADP + UDP in the cytosol. ATP:UMP phosphotransferase (EC 2.7.4.14, 2.7.4.22, 2.7.4.4), no gene assigned.
- H2O + S-Dihydroorotate ⇌ H+ + N-Carbamoyl-L-aspartate in the cytosol. (S)-Dihydroorotate amidohydrolase (EC 3.5.2.3), encoded by SJA_RS12885 and SJA_RS07235.
- ITP + Cytidine ⇌ CMP + H+ + IDP in the cytosol. ITP:cytidine 5'-phosphotransferase (EC 2.7.1.48), encoded by cmk.
- Phosphate + Thymidine ⇌ Thymine + deoxyribose-1-phosphate in the cytosol. thymidine:phosphate deoxy-alpha-D-ribosyltransferase (EC 2.4.2.2, 2.4.2.4), encoded by SJA_RS12320 and SJA_RS02255.
- Uracil + ribose-5-phosphate → H2O + Pseudouridine 5'-phosphate in the cytosol. uracil hydro-lyase (adding D-ribose 5-phosphate;pseudouridine-5'-phosphate-forming) (EC 3.2.-.-, 4.2.1.70), encoded by (truA and truB) or (SJA_RS09185 and SJA_RS19280 and SJA_RS07260 and SJA_RS10130 and SJA_RS07205).
- H2O + UppppU → UTP + H+ + UMP in the cytosol. P1,P4-bis(5'-uridyl)-tetraphosphate uridylohydrolase (EC 3.6.1.17), encoded by SJA_RS15645.
- H2O + 2 ATP + L-Glutamine + H2CO3 → 2 ADP + Phosphate + L-Glutamate + 2 H+ + Carbamoylphosphate in the cytosol. hydrogen-carbonate:L-glutamine amido-ligase (ADP-forming, carbamate-phosphorylating) (EC 6.3.5.5), encoded by SJA_RS16390 and carA and carB.
- L-Aspartate + Carbamoylphosphate → Phosphate + H+ + N-Carbamoyl-L-aspartate in the cytosol. Carbamoyl-phosphate:L-aspartate carbamoyltransferase (EC 2.1.3.2), encoded by SJA_RS12880.
- H2O + H+ + Deoxycytidine → NH3 + Deoxyuridine in the cytosol. Deoxycytidine aminohydrolase (EC 3.5.4.14, 3.5.4.5), encoded by SJA_RS07440.
- H2O + H+ + Cytidine → NH3 + Uridine in the cytosol. Cytidine aminohydrolase (EC 3.5.4.5), encoded by SJA_RS07440.

Subsystem: Pyrimidine metabolism